Reactions with no subsystem in an organism or community that the file does not name (part 9 of 9)
Subsystem of Mergem of iBsu1103 translated to bigg (mergem v1.1.0) (felipeg210303/GEMcompare), a genome-scale metabolic model of an organism or community that the file does not name. It holds 1681 reactions and 1108 genes.

reaction | equation | compartment | EC | gene rule | PMID
rxn10336: stearoyl-cardiolipin synthase | 2 Phosphatidylglycerol dioctadecanoyl ⇌ Glycerol_C3H8O3 + Stearoylcardiolipin (B. subtilis) | cytosol | - | peg.3666 or peg.3731 | -
EX_glyc_e: glycerol transport in/out via diffusion reversible | Glycerol_C3H8O3 [cytosol] ⇌ Glycerol_C3H8O3 [extracellular] | several | - | peg.928 | -
R_HEXSabc: hexanesulfonate transport via ABC system | H2O_H2O [cytosol] + ATP_C10H13N5O13P3 [cytosol] + hexanesulfonate_C6H13O3S [extracellular] → ADP_C10H13N5O10P2 [cytosol] + Orthophosphate_HO4P [cytosol] + H+_H [cytosol] + hexanesulfonate_C6H13O3S [cytosol] | several | - | peg.882 and peg.883 and peg.884 | -
rxn10067: FMN-dependent monooxygenase (hexanesulfonate) | Oxygen_O2 + flavin_mononucleotide reduced_C17H22N4O9P + hexanesulfonate_C6H13O3S → H2O_H2O + FMN_C17H20N4O9P + Sulfite_HO3S + hexanal_C6H12O | cytosol | - | peg.885 | -
R_NTD8pp: 2'-Deoxyguanosine 5'-monophosphate phosphohydrolase | H2O_H2O + dGMP_C10H13N5O7P → Orthophosphate_HO4P + H+_H + Deoxyguanosine_C10H13N5O4 | cytosol | 3.1.3.5 | peg.784 or peg.733 | -
DIPEPabc4: Dipeptide transport via ABC system (ala-gly) | H2O_H2O [cytosol] + ATP_C10H13N5O13P3 [cytosol] + L-alanylglycine_C5H10N2O3 [extracellular] → ADP_C10H13N5O10P2 [cytosol] + Orthophosphate_HO4P [cytosol] + H+_H [cytosol] + L-alanylglycine_C5H10N2O3 [cytosol] | several | - | peg.1295 and peg.1296 and peg.1297 and peg.1298 | -
mopsabc: MOPS transport via ABC system | H2O_H2O [cytosol] + ATP_C10H13N5O13P3 [cytosol] + MOPS_C7H14NO4S [extracellular] → ADP_C10H13N5O10P2 [cytosol] + Orthophosphate_HO4P [cytosol] + H+_H [cytosol] + MOPS_C7H14NO4S [cytosol] | several | - | peg.882 and peg.883 and peg.884 | -
ECOAH4: (S)-Hydroxydecanoyl-CoA hydro-lyase | (S)-Hydroxydecanoyl-CoA_C31H51N7O18P3S ⇌ H2O_H2O + trans-Dec-2-enoyl-CoA_C31H49N7O17P3S | cytosol | 4.2.1.17 | peg.1719 or peg.2857 | -
3had160: (3R)-3-Hydroxypalmitoyl-[acyl-carrier-protein] hydro-lyase | (3R)-3-Hydroxypalmitoyl-[acyl-carrier protein] ⇌ H2O_H2O + trans-Hexadec-2-enoyl-[acp]_C27H49N2O8PRS | cytosol | 2.3.1.85 | peg.3644 | -
AMID: 4-Guanidinobutanamide amidohydrolase | H2O_H2O + 4-Guanidinobutanamide_C5H13N4O → NH3_H4N + 4-Guanidinobutanoate_C5H11N3O2 | cytosol | 3.5.1.4 | peg.1359 | -
DUTPDP: dUTP nucleotidohydrolase | H2O_H2O + dUTP_C9H12N2O14P3 → Pyrophosphate_H2O7P2 + dUMP_C9H12N2O8P | cytosol | 3.6.1.19 | peg.1770 or peg.2006 | -
GALabcpp: D-Galactose ABC transport | H2O_H2O [cytosol] + ATP_C10H13N5O13P3 [cytosol] + D-Galactose_C6H12O6 [extracellular] → ADP_C10H13N5O10P2 [cytosol] + Orthophosphate_HO4P [cytosol] + H+_H [cytosol] + D-Galactose_C6H12O6 [cytosol] | several | 3.6.3.17 | (peg.3157 and peg.3158 and peg.3159 and peg.3160) or (peg.3030 and peg.3031 and peg.3032) or (peg.3261 and peg.3264 and peg.3265 and peg.3266) | -
rxn09063: Phosphatidate phosphatase (n-C14:0) | H2O_H2O + 1,2-ditetradecanoyl-sn-glycerol 3-phosphate → Orthophosphate_HO4P + H+_H + 1,2-Diacyl-sn-glycerol ditetradecanoyl | cytosol | 3.1.3.4 | peg.2534 | -
FTHDF_c: 10-Formyltetrahydrofolate amidohydrolase | H2O_H2O + 10-Formyltetrahydrofolate_C20H21N7O7 → Formate_CHO2 + H+_H + Tetrahydrofolate_C19H21N7O6 | cytosol | 3.5.1.10 | peg.1313 | -
R_3HAD41_m: (3R)-3-Hydroxybutanoyl-[acyl-carrier-protein] hydro-lyase | (3R)-3-Hydroxybutanoyl-[acyl-carrier protein] ⇌ H2O_H2O + But-2-enoyl-[acyl-carrier protein] | cytosol | 4.2.1.58 | peg.3644 | -
uacgalppp: UDP-N-acetyl-D-galactosamine pyrophosphohydrolase (periplasm) | H2O_H2O + UDP-N-acetyl-D-galactosamine_C17H25N3O17P2 → UMP_C9H12N2O9P + N-Acetyl-D-galactosamine 1-phosphate | cytosol | 3.6.1.45 | peg.3243 | -
R_CRNabc: Carnitine-ABC transport | H2O_H2O [cytosol] + ATP_C10H13N5O13P3 [cytosol] + L-Carnitine_C7H15NO3 [extracellular] → ADP_C10H13N5O10P2 [cytosol] + Orthophosphate_HO4P [cytosol] + H+_H [cytosol] + L-Carnitine_C7H15NO3 [cytosol] | several | - | peg.3386 and peg.3387 and peg.3388 and peg.3389 | -
rxn10269: anteisopentadecanoyl-Phosphatidylglycerophosphate phosphohydrolase | H2O_H2O + Dianteisopentadecanoylphosphatidylglycerophosphate → Orthophosphate_HO4P + H+_H + Dianteisopentadecanoylphosphatidylglycerol | cytosol | 3.1.3.27 | MANUAL or OPEN or PROBLEM | -
psp_d: D-O-Phosphoserine phosphohydrolase | H2O_H2O + D-O-Phosphoserine_C3H7NO6P → Orthophosphate_HO4P + H+_H + D-Serine_C3H7NO3 | cytosol | 3.1.3.3 | peg.474 | -
SERD_D: D-serine ammonia-lyase | D-Serine_C3H7NO3 → NH3_H4N + Pyruvate_C3H3O3 | cytosol | 4.3.1.18 | peg.2382 | -
R_TRPS2h: L-Serine hydro-lyase (adding indoleglycerol-phosphate) | L-Serine_C3H7NO3 + Indole_C8H7N ⇌ H2O_H2O + L-Tryptophan_C11H12N2O2 | cytosol | 4.2.1.20 | peg.2267 and peg.2268 | -
dipepabc11: Dipeptide transport via ABC system (gly-met) | H2O_H2O [cytosol] + ATP_C10H13N5O13P3 [cytosol] + Gly-Met_C7H14N2O3S [extracellular] → ADP_C10H13N5O10P2 [cytosol] + Orthophosphate_HO4P [cytosol] + H+_H [cytosol] + Gly-Met_C7H14N2O3S [cytosol] | several | - | peg.1295 and peg.1296 and peg.1297 and peg.1298 | -
hmr_6786: 4-Hydroxybenzoyl-CoA hydrolase | H2O_H2O + 4-Hydroxybenzoyl-CoA_C28H37N7O18P3S → CoA_C21H33N7O16P3S + H+_H + 4-Hydroxybenzoate_C7H5O3 | cytosol | 3.1.2.23 | peg.1807 | -
ntp11: nucleoside-triphosphatase (dITP) | H2O_H2O + dITP_C10H12N4O13P3 → Orthophosphate_HO4P + H+_H + dIDP_C10H12N4O10P2 | cytosol | 3.6.1.15 | peg.2839 | -
rxn05543: Dipeptide transport via ABC system (ala-his) | H2O_H2O [cytosol] + ATP_C10H13N5O13P3 [cytosol] + Ala-His [extracellular] → ADP_C10H13N5O10P2 [cytosol] + Orthophosphate_HO4P [cytosol] + H+_H [cytosol] + Ala-His [cytosol] | several | 3.6.3.23, 3.A.1.5.- | peg.1295 and peg.1296 and peg.1297 and peg.1298 | -
cysabc: Cysteine uptake | H2O_H2O [cytosol] + ATP_C10H13N5O13P3 [cytosol] + L-Cysteine_C3H7NO2S [extracellular] → ADP_C10H13N5O10P2 [cytosol] + Orthophosphate_HO4P [cytosol] + H+_H [cytosol] + L-Cysteine_C3H7NO2S [cytosol] | several | - | peg.3953 and peg.3954 and peg.3955 | -
ECOAH9ir: (2S,3S)-3-Hydroxy-2-methylbutanoyl-CoA hydro-liase | (2S,3S)-3-Hydroxy-2-methylbutanoyl-CoA_C26H41N7O18P3S ⇌ H2O_H2O + 2-Methylbut-2-enoyl-CoA_C26H39N7O17P3S | cytosol | 4.2.1.17 | peg.2857 | -
ACOADH1: (S)-2-methylbutanoyl-CoA:acceptor 2,3-oxidoreductase | FAD_C27H31N9O15P2 + 2-Methylbutanoyl-CoA_C26H41N7O17P3S ⇌ FADH2_C27H33N9O15P2 + 2-Methylbut-2-enoyl-CoA_C26H39N7O17P3S | cytosol | 1.3.99.3 | GROWMATCH | -
ecoah7: (S)-3-Hydroxyhexadecanoyl-CoA hydro-lyase | (S)-3-Hydroxyhexadecanoyl-CoA_C37H63N7O18P3S ⇌ H2O_H2O + trans-Hexadec-2-enoyl-CoA_C37H61N7O17P3S | cytosol | 4.2.1.17 | peg.1719 or peg.2857 | -
xylabc: D-Xylose-ABC transport | H2O_H2O [cytosol] + ATP_C10H13N5O13P3 [cytosol] + D-Xylose_C5H10O5 [extracellular] → ADP_C10H13N5O10P2 [cytosol] + Orthophosphate_HO4P [cytosol] + H+_H [cytosol] + D-Xylose_C5H10O5 [cytosol] | several | - | (peg.3157 and peg.3158 and peg.3159 and peg.3160) or (peg.3030 and peg.3031 and peg.3032) or (peg.3261 and peg.3264 and peg.3265 and peg.3266) | -
XYLI1: D-Xylose ketol-isomerase | D-Xylose_C5H10O5 ⇌ D-Xylulose_C5H10O5 | cytosol | 5.3.1.5 | peg.1764 | -
rxn01386: D-Lyxose ketol-isomerase | D-Xylulose_C5H10O5 ⇌ D-Lyxose | cytosol | 5.3.1.15 | peg.420 | -
rxn10242: anteisopentadecanoyl-phosphatidic acid phosphatase | H2O_H2O + 1,2-dianteisopentadecanoyl-sn-glycerol 3-phosphate → Orthophosphate_HO4P + H+_H + 1,2-Dianteisopentadecanoyl-sn-glycerol | cytosol | 3.1.3.4 | peg.2534 | -
2MCS: 2-Methylcitrate oxaloacetate-lyase | H2O_H2O + Oxaloacetate_C4H2O5 + Propanoyl-CoA_C24H37N7O17P3S → CoA_C21H33N7O16P3S + H+_H + 2-Methylcitrate_C7H7O7 | cytosol | 2.3.3.5 | peg.2418 | -
rxn05304: CYSTabc | H2O_H2O [cytosol] + ATP_C10H13N5O13P3 [cytosol] + L-Cystine_C6H12N2O4S2 [extracellular] → ADP_C10H13N5O10P2 [cytosol] + Orthophosphate_HO4P [cytosol] + H+_H [cytosol] + L-Cystine_C6H12N2O4S2 [cytosol] | several | - | peg.3953 and peg.3954 and peg.3955 | -
ppiabc: diphosphate transport in via ABC system | H2O_H2O [cytosol] + ATP_C10H13N5O13P3 [cytosol] + Pyrophosphate_H2O7P2 [extracellular] → ADP_C10H13N5O10P2 [cytosol] + Orthophosphate_HO4P [cytosol] + Pyrophosphate_H2O7P2 [cytosol] + H+_H [cytosol] | several | - | MANUAL or OPEN or PROBLEM | -
rxn03869: Acylamide aminohydrolase | H2O_H2O + Benzamide_C7H7NO → NH3_H4N + Benzoate_C7H5O2 | cytosol | 3.5.1.4 | peg.1359 | -
rxn10344: Lead (Pb+2) ABC transporter | H2O_H2O [cytosol] + ATP_C10H13N5O13P3 [cytosol] + Pb [cytosol] → ADP_C10H13N5O10P2 [cytosol] + Orthophosphate_HO4P [cytosol] + H+_H [cytosol] + Pb [extracellular] | several | - | peg.3355 or peg.1387 | -
R_HMR_5387: 2-hydroxy-3-keto-5-methylthiopentenyl-1-phosphate phophatase | H2O_H2O + 2-Hydroxy-3-keto-5-methylthiopentenyl-1-phosphate_C6H9O6PS → Orthophosphate_HO4P + H+_H + 1,2-Dihydroxy-5-(methylthio)pent-1-en-3-one_C6H9O3S | cytosol | 3.1.3.77 | peg.1362 | -
dkmppd2: 1,2-dihydroxy-5-(methylthio)pent-1-en-3-one:oxygen oxidoreductase | Oxygen_O2 + 1,2-Dihydroxy-5-(methylthio)pent-1-en-3-one_C6H9O3S → Formate_CHO2 + H+_H + 4-Methylthio-2-oxobutanoic acid | cytosol | 1.13.11.54 | peg.1364 | -
rxn05148: Heme-ABC transport | H2O_H2O [cytosol] + ATP_C10H13N5O13P3 [cytosol] + Heme_C34H30FeN4O4 [extracellular] → ADP_C10H13N5O10P2 [cytosol] + Orthophosphate_HO4P [cytosol] + Heme_C34H30FeN4O4 [cytosol] + H+_H [cytosol] | several | - | peg.749 and peg.750 and peg.751 and peg.752 | -
DIPEPabc1: Dipeptide transport via ABC system (ala-asp) | H2O_H2O [cytosol] + ATP_C10H13N5O13P3 [cytosol] + ala-L-asp-L_C7H11N2O5 [extracellular] → ADP_C10H13N5O10P2 [cytosol] + Orthophosphate_HO4P [cytosol] + H+_H [cytosol] + ala-L-asp-L_C7H11N2O5 [cytosol] | several | - | peg.1295 and peg.1296 and peg.1297 and peg.1298 | -
R_NTD6: 2'-Deoxyadenosine 5'-monophosphate phosphohydrolase | H2O_H2O + dAMP_C10H13N5O6P → Orthophosphate_HO4P + H+_H + Deoxyadenosine_C10H13N5O3 | cytosol | 3.1.3.5 | peg.784 or peg.733 | -
R_UACGAMPpp: UDP-N-acetyl-D-glucosamine pyrophosphohydrolase (periplasm) | H2O_H2O + UDP-N-acetyl-D-glucosamine_C17H25N3O17P2 → UMP_C9H12N2O9P + N-Acetyl-D-glucosamine 1-phosphate | cytosol | 3.6.1.45 | peg.3243 | -
AMID~: Acetamide amidohydrolase | H2O_H2O + Acetamide_C2H5NO → NH3_H4N + Acetate_C2H3O2 | cytosol | 3.5.1.4 | peg.1359 | -
PGPP180pp: phosphatidylglycerol phosphate phosphatase (n-C18:0) | H2O_H2O + Phosphatidylglycerophosphate dioctadecanoyl → Orthophosphate_HO4P + H+_H + Phosphatidylglycerol dioctadecanoyl | cytosol | 3.1.3.27 | MANUAL or OPEN or PROBLEM | -
rxn10270: isohexadecanoyl-Phosphatidylglycerophosphate phosphohydrolase | H2O_H2O + Diisohexadecanoylphosphatidylglycerophosphate → Orthophosphate_HO4P + H+_H + Diisohexadecanoylphosphatidylglycerol | cytosol | 3.1.3.27 | MANUAL or OPEN or PROBLEM | -
lctsabc: Lactose transport out via ABC system | H2O_H2O [cytosol] + ATP_C10H13N5O13P3 [cytosol] + Lactose_C12H22O11 [extracellular] → ADP_C10H13N5O10P2 [cytosol] + Orthophosphate_HO4P [cytosol] + H+_H [cytosol] + Lactose_C12H22O11 [cytosol] | several | - | (peg.697 and peg.698 and peg.699) or peg.711 | -
maltabcpp: Maltose-ABC transport | H2O_H2O [cytosol] + ATP_C10H13N5O13P3 [cytosol] + Maltose_C12H22O11 [extracellular] → ADP_C10H13N5O10P2 [cytosol] + Orthophosphate_HO4P [cytosol] + H+_H [cytosol] + Maltose_C12H22O11 [cytosol] | several | - | (peg.697 and peg.698 and peg.699) or peg.711 | -
thmabcpp: Thiamin-ABC transport | H2O_H2O [cytosol] + ATP_C10H13N5O13P3 [cytosol] + Thiamin_C12H17N4OS [extracellular] → ADP_C10H13N5O10P2 [cytosol] + Orthophosphate_HO4P [cytosol] + H+_H [cytosol] + Thiamin_C12H17N4OS [cytosol] | several | - | peg.1323 and peg.1324 and peg.1325 and peg.1326 | -
CHLabc: Choline-ABC transport | H2O_H2O [cytosol] + ATP_C10H13N5O13P3 [cytosol] + Choline_C5H14NO [extracellular] → ADP_C10H13N5O10P2 [cytosol] + Orthophosphate_HO4P [cytosol] + H+_H [cytosol] + Choline_C5H14NO [cytosol] | several | - | (peg.3376 and peg.3377 and peg.3378 and peg.3379) or (peg.3386 and peg.3387 and peg.3388 and peg.3389) | -
R_GPDDA1_1: sn-Glycero-3-phosphocholine glycerophosphohydrolase | H2O_H2O + sn-glycero-3-Phosphocholine_C8H20NO6P ⇌ sn-Glycerol 3-phosphate + Choline_C5H14NO | cytosol | 3.1.4.2 | peg.962 or peg.214 or peg.2422 | -
rxn10206: anteisoheptadecanoyl-glycerol-3-phosphate O-acyltransferase | sn-Glycerol 3-phosphate + fa12coa → CoA_C21H33N7O16P3S + 1-anteisoheptadecanoyl-sn-glycerol 3-phosphate | cytosol | 2.3.1.15 | peg.1591 and peg.1810 | -
rxn10210: isohexadecanoyl-glycerol-3-phosphate O-acyltransferase | sn-Glycerol 3-phosphate + fa6coa → CoA_C21H33N7O16P3S + 1-isohexadecanoyl-sn-glycerol 3-phosphate | cytosol | 2.3.1.15 | peg.1591 and peg.1810 | -
rxn10203: myristoyl-glycerol-3-phosphate O-acyltransferase | sn-Glycerol 3-phosphate + Tetradecanoyl-CoA_C35H59N7O17P3S → CoA_C21H33N7O16P3S + 1-tetradecanoyl-sn-glycerol 3-phosphate | cytosol | 2.3.1.15 | peg.1591 and peg.1810 | -
rxn10212: myristoyl-1-acylglycerol-3-phosphate O-acyltransferase | Tetradecanoyl-CoA_C35H59N7O17P3S + 1-tetradecanoyl-sn-glycerol 3-phosphate → CoA_C21H33N7O16P3S + 1,2-ditetradecanoyl-sn-glycerol 3-phosphate | cytosol | 2.3.1.51 | peg.954 | -
G3PDr: sn-Glycerol-3-phosphate:(acceptor) 2-oxidoreductase | FAD_C27H31N9O15P2 + sn-Glycerol 3-phosphate → Glycerone phosphate + FADH2_C27H33N9O15P2 | cytosol | 1.1.99.5 | peg.930 | -
rxn10207: isotetradecanoyl-glycerol-3-phosphate O-acyltransferase | sn-Glycerol 3-phosphate + fa1coa → CoA_C21H33N7O16P3S + 1-isotetradecanoyl-sn-glycerol 3-phosphate | cytosol | 2.3.1.15 | peg.1591 and peg.1810 | -
rxn10216: isotetradecanoyl-1-acylglycerol-3-phosphate O-acyltransferase | fa1coa + 1-isotetradecanoyl-sn-glycerol 3-phosphate → CoA_C21H33N7O16P3S + 1,2-diisotetradecanoyl-sn-glycerol 3-phosphate | cytosol | 2.3.1.51 | peg.954 | -
rxn10205: isoheptadecanoyl-glycerol-3-phosphate O-acyltransferase | sn-Glycerol 3-phosphate + fa11coa → CoA_C21H33N7O16P3S + 1-isoheptadecanoyl-sn-glycerol 3-phosphate | cytosol | 2.3.1.15 | peg.1591 and peg.1810 | -
rxn10214: isoheptadecanoyl-1-acylglycerol-3-phosphate O-acyltransferase | fa11coa + 1-isoheptadecanoyl-sn-glycerol 3-phosphate → CoA_C21H33N7O16P3S + 1,2-diisoheptadecanoyl-sn-glycerol 3-phosphate | cytosol | 2.3.1.51 | peg.954 | -
rxn10238: isoheptadecanoyl-phosphatidic acid phosphatase | H2O_H2O + 1,2-diisoheptadecanoyl-sn-glycerol 3-phosphate → Orthophosphate_HO4P + H+_H + 1,2-Diisoheptadecanoyl-sn-glycerol | cytosol | 3.1.3.4 | peg.2534 | -
rxn05739: glycerol-3-phosphate dehydrogenase (menaquinone 7) | sn-Glycerol 3-phosphate + Menaquinone 7 → Glycerone phosphate + mql7 | cytosol | 1.1.99.5 | peg.930 | -
rxn10204: stearoyl-glycerol-3-phosphate O-acyltransferase | sn-Glycerol 3-phosphate + Stearoyl-CoA_C39H67N7O17P3S → CoA_C21H33N7O16P3S + 1-octadecanoyl-sn-glycerol 3-phosphate | cytosol | 2.3.1.15 | peg.1591 and peg.1810 | -
ichort: Isochorismate pyruvate-hydrolase | H2O_H2O + Isochorismate_C10H8O6 → Pyruvate_C3H3O3 + 2,3-Dihydro-2,3-dihydroxybenzoate_C7H7O4 | cytosol | 3.3.2.1 | peg.3203 or peg.507 | -
rxn04885: benzo[a]pyrene-7,8-oxide hydrolase | H2O_H2O + Benzo[a]pyrene-7,8-oxide ⇌ Benzo[a]pyrene-7,8-diol | cytosol | 3.3.2.9 | peg.858 | -
ECOAH5p: (S)-3-Hydroxydodecanoyl-CoA hydro-lyase | (S)-3-Hydroxydodecanoyl-CoA_C33H55N7O18P3S ⇌ H2O_H2O + 2-trans-Dodecenoyl-CoA_C33H53N7O17P3S | cytosol | 4.2.1.17 | peg.1719 or peg.2857 | -
cbl2abc: Cobalamin uptake in via ABC transport | H2O_H2O [cytosol] + ATP_C10H13N5O13P3 [cytosol] + Cob(II)alamin_C62H89CoN13O14P [extracellular] → ADP_C10H13N5O10P2 [cytosol] + Orthophosphate_HO4P [cytosol] + H+_H [cytosol] + Cob(II)alamin_C62H89CoN13O14P [cytosol] | several | - | peg.3322 and peg.3323 and peg.3324 | -
R_ECOAH3: (S)-Hydroxyoctanoyl-CoA hydro-lyase | (S)-Hydroxyoctanoyl-CoA_C29H47N7O18P3S ⇌ H2O_H2O + trans-Oct-2-enoyl-CoA_C29H45N7O17P3S | cytosol | 4.2.1.17 | peg.1719 or peg.2857 | -
R_DIPEPabc7: Dipeptide transport via ABC system (ala-thr) | H2O_H2O [cytosol] + ATP_C10H13N5O13P3 [cytosol] + ala-L-Thr-L_C7H14N2O4 [extracellular] → ADP_C10H13N5O10P2 [cytosol] + Orthophosphate_HO4P [cytosol] + H+_H [cytosol] + ala-L-Thr-L_C7H14N2O4 [cytosol] | several | - | peg.1295 and peg.1296 and peg.1297 and peg.1298 | -
rxn10267: isotetradecanoyl-Phosphatidylglycerophosphate phosphohydrolase | H2O_H2O + Diisotetradecanoylphosphatidylglycerophosphate → Orthophosphate_HO4P + H+_H + Diisotetradecanoylphosphatidylglycerol | cytosol | 3.1.3.27 | MANUAL or OPEN or PROBLEM | -
METDabc: D-Methionine-ABC transport | H2O_H2O [cytosol] + ATP_C10H13N5O13P3 [cytosol] + D-Methionine_C5H11NO2S [extracellular] → ADP_C10H13N5O10P2 [cytosol] + Orthophosphate_HO4P [cytosol] + H+_H [cytosol] + D-Methionine_C5H11NO2S [cytosol] | several | - | (peg.3278 and peg.3279 and peg.3280) or (peg.907 and peg.908 and peg.911) or (peg.3044 and peg.3045 and peg.3048) | -
CU2abcu_syn: Copper export via ATPase | H2O_H2O [cytosol] + ATP_C10H13N5O13P3 [cytosol] + Copper2_Cu [cytosol] → ADP_C10H13N5O10P2 [cytosol] + Orthophosphate_HO4P [cytosol] + Copper2_Cu [extracellular] + H+_H [cytosol] | several | 3.6.3, 3.6.3.4 | peg.396 or peg.3356 | -
GLYPRO-Ltr: Dipeptide transport via ABC system (gly-pro-L) | H2O_H2O [cytosol] + ATP_C10H13N5O13P3 [cytosol] + gly-pro-L_C7H12N2O3 [extracellular] → ADP_C10H13N5O10P2 [cytosol] + Orthophosphate_HO4P [cytosol] + H+_H [cytosol] + gly-pro-L_C7H12N2O3 [cytosol] | several | - | peg.1295 and peg.1296 and peg.1297 and peg.1298 | -
R_GLYabcpp: glycine transport via ABC system | H2O_H2O [cytosol] + ATP_C10H13N5O13P3 [cytosol] + Glycine_C2H5NO2 [extracellular] → ADP_C10H13N5O10P2 [cytosol] + Orthophosphate_HO4P [cytosol] + Glycine_C2H5NO2 [cytosol] + H+_H [cytosol] | several | - | peg.299 and peg.300 and peg.301 | -
rxn02795: Glycochenodeoxycholate amidohydrolase | H2O_H2O + Glycochenodeoxycholate_C26H42NO5 ⇌ Glycine_C2H5NO2 + Chenodiol | cytosol | 3.5.1.24 | peg.3959 | -
R_GLYO1: Aminoacetic acid:oxygen oxidoreductase (deaminating) | H2O_H2O + Oxygen_O2 + Glycine_C2H5NO2 → NH3_H4N + H2O2_H2O2 + Glyoxylate_C2HO3 | cytosol | 1.4.3.3 | peg.1168 | -
NMNR: Nicotinamide ribonucleotide phosphohydrolase | H2O_H2O + Nicotinamide D-ribonucleotide → Orthophosphate_HO4P + H+_H + N-Ribosylnicotinamide_C11H15N2O5 | cytosol | 3.1.3.5 | peg.784 or peg.733 | -
3HAD120_1: (3R)-3-Hydroxybutanoyl-[acyl-carrier-protein] hydro-lyase | (R)-3-Hydroxydodecanoyl-[acp]_C23H43N2O9PRS ⇌ H2O_H2O + trans-Dodec-2-enoyl-[acp]_C23H41N2O8PRS | cytosol | 2.3.1.85 | peg.3644 | -
PSP_Lpp: L-O-Phosphoserine phosphohydrolase | H2O_H2O + phosphoserine_C3H7NO6P → Orthophosphate_HO4P + L-Serine_C3H7NO3 + H+_H | cytosol | 3.1.3.3 | peg.474 | -
R_SAT: serine O-acetyltransferase | Acetyl-CoA_C23H35N7O17P3S + L-Serine_C3H7NO3 → CoA_C21H33N7O16P3S + O-Acetyl-L-serine_C5H9NO4 | cytosol | 2.3.1.30 | peg.93 | -
thral: L-serine ammonia-lyase | L-Serine_C3H7NO3 → NH3_H4N + Pyruvate_C3H3O3 | cytosol | 4.3.1.17 | peg.1587 and peg.1588 | -
THIOGabc: thioglycolate transport via ABC system | H2O_H2O [cytosol] + ATP_C10H13N5O13P3 [cytosol] + Thioglycolate_C2H3O2S [extracellular] → ADP_C10H13N5O10P2 [cytosol] + Orthophosphate_HO4P [cytosol] + H+_H [cytosol] + Thioglycolate_C2H3O2S [cytosol] | several | - | MANUAL or OPEN or PROBLEM | -
R_TAURabcpp: Taurine-ABC transport | H2O_H2O [cytosol] + ATP_C10H13N5O13P3 [cytosol] + Taurine_C2H7NO3S [extracellular] → ADP_C10H13N5O10P2 [cytosol] + Orthophosphate_HO4P [cytosol] + H+_H [cytosol] + Taurine_C2H7NO3S [cytosol] | several | 3.6.3.36 | peg.882 and peg.883 and peg.884 | -
FDMOtau: FMN-dependent monooxygenase (taurine) | Oxygen_O2 + Taurine_C2H7NO3S + flavin_mononucleotide reduced_C17H22N4O9P → H2O_H2O + FMN_C17H20N4O9P + Sulfite_HO3S + Aminoacetaldehyde_C2H6NO | cytosol | - | peg.885 | -
NTD10: Xanthosine 5'-phosphate phosphohydrolase | H2O_H2O + Xanthosine 5'-phosphate → Orthophosphate_HO4P + H+_H + Xanthosine_C10H12N4O6 | cytosol | 3.1.3.5 | peg.784 or peg.733 | -
ALLabcpp: D-Allose ABC transport | H2O_H2O [cytosol] + ATP_C10H13N5O13P3 [cytosol] + D-Allose_C6H12O6 [extracellular] → ADP_C10H13N5O10P2 [cytosol] + Orthophosphate_HO4P [cytosol] + H+_H [cytosol] + D-Allose_C6H12O6 [cytosol] | several | - | BIOLOGIN or OPEN or PROBLEM | -
djenkabc: Djenkolate transporter via ABC system | H2O_H2O [cytosol] + ATP_C10H13N5O13P3 [cytosol] + L-Djenkolic acid [extracellular] → ADP_C10H13N5O10P2 [cytosol] + Orthophosphate_HO4P [cytosol] + H+_H [cytosol] + L-Djenkolic acid [cytosol] | several | - | BIOLOGIN or OPEN or PROBLEM | -
rxn09067: Phosphatidate phosphatase (n-C18:0) | H2O_H2O + 1,2-dioctadecanoyl-sn-glycerol 3-phosphate → Orthophosphate_HO4P + H+_H + 1,2-Diacyl-sn-glycerol dioctadecanoyl | cytosol | 3.1.3.4 | peg.2534 | -
dipepabc2: Dipeptide transport via ABC system (ala-gln) | H2O_H2O [cytosol] + ATP_C10H13N5O13P3 [cytosol] + Ala-Gln_C8H15N3O4 [extracellular] → ADP_C10H13N5O10P2 [cytosol] + Orthophosphate_HO4P [cytosol] + H+_H [cytosol] + Ala-Gln_C8H15N3O4 [cytosol] | several | - | peg.1295 and peg.1296 and peg.1297 and peg.1298 | -
rxn10072: gamma-butyrobetaine transport in via ABC system | H2O_H2O [cytosol] + ATP_C10H13N5O13P3 [cytosol] + gamma-butyrobetaine_C7H15NO2 [extracellular] → ADP_C10H13N5O10P2 [cytosol] + Orthophosphate_HO4P [cytosol] + H+_H [cytosol] + gamma-butyrobetaine_C7H15NO2 [cytosol] | several | - | peg.299 and peg.300 and peg.301 | -
R_AMID5: R311-RXN | H2O_H2O + Acrylamide_C3H5NO → NH3_H4N + Propenoate_C3H3O2 | cytosol | 3.5.1.4 | peg.1359 | -
peamno: Phenethylamine:oxygen oxidoreductase (deaminating) | H2O_H2O + Oxygen_O2 + Phenethylamine_C8H12N → NH3_H4N + H2O2_H2O2 + Phenylacetaldehyde_C8H8O | cytosol | 1.4.3.4 | GROWMATCH | -
PTHRP: phospho-L-threonine phosphatase (periplasmic) | H2O_H2O + L-Threonine O-3-phosphate → Orthophosphate_HO4P + H+_H + L-Threonine_C4H9NO3 | cytosol | - | GROWMATCH | -
thmt2: Thiamine transport in via proton symport | H+_H [extracellular] + Thiamin_C12H17N4OS [extracellular] → H+_H [cytosol] + Thiamin_C12H17N4OS [cytosol] | several | - | peg.3654 or peg.637 or peg.3002 | -
CMPt6: CMP transport in/out via proton symport | CMP_C9H13N3O8P [extracellular] + H+_H [extracellular] → CMP_C9H13N3O8P [cytosol] + H+_H [cytosol] | several | - | BIOLOGIN or OPEN or PROBLEM | -
R_Kt2r: potassium irreversible transport via proton symporter | H+_H [extracellular] + Potassium_K [extracellular] → H+_H [cytosol] + Potassium_K [cytosol] | several | - | (peg.1352 and peg.1453) or peg.2666 or (peg.3112 and peg.3113) | -
EX_k_e: Potassium uptake | Potassium_K [extracellular] ⇌ Potassium_K [cytosol] | several | - | peg.1423 or peg.794 | -
argt2m: ARGt2 | L-Arginine_C6H15N4O2 [extracellular] + H+_H [extracellular] → L-Arginine_C6H15N4O2 [cytosol] + H+_H [cytosol] | several | - | peg.3340 or peg.3782 or peg.4039 | -
ethat2pp: ethanolamine transport in/out via proton symport | H+_H [extracellular] + Ethanolamine_C2H8NO [extracellular] → H+_H [cytosol] + Ethanolamine_C2H8NO [cytosol] | several | - | peg.3950 | -
R_ORNt2: ornithine transport in via proton symport | L-Ornithine_C5H13N2O2 [extracellular] + H+_H [extracellular] → L-Ornithine_C5H13N2O2 [cytosol] + H+_H [cytosol] | several | - | peg.3340 | -
ASPO6: L-aspartate oxidase | Oxygen_O2 + L-Aspartate_C4H6NO4 → H2O2_H2O2 + H+_H + Iminoaspartate_C4H3NO4 | cytosol | 1.4.3.16 | peg.2790 | -
R_PRFGCL~: 1-(5-Phosphoribosyl)-5-amino-4-carboxyimidazole:L-aspartate ligase | ATP_C10H13N5O13P3 + L-Aspartate_C4H6NO4 + 1-(5-Phospho-D-ribosyl)-5-amino-4-imidazolecarboxylate_C9H13N3O9P → ADP_C10H13N5O10P2 + Orthophosphate_HO4P + 2 H+_H + 1-(5-Phosphoribosyl)-4-(N-succinocarboxamide)-5-aminoimidazole_C13H16N4O12P | cytosol | 6.3.2.6 | peg.646 | -
pphta_h: L-Aspartate:2-oxoglutarate aminotransferase | Oxaloacetate_C4H2O5 + L-Arogenate_C10H12NO5 ⇌ L-Aspartate_C4H6NO4 + Prephenate_C10H8O6 | cytosol | 2.6.1.57 | peg.2266 | -
CHORMi: Chorismate pyruvatemutase | Chorismate_C10H8O6 → Prephenate_C10H8O6 | cytosol | 5.4.99.5 | peg.2273 or peg.2794 or peg.2978 | -
R_MS_1: S-Adenosyl-L-methionine:L-homocysteine S-methyltransferase | S-Adenosyl-L-methionine_C15H23N6O5S + L-Homocysteine_C4H9NO2S → S-Adenosyl-L-homocysteine_C14H20N6O5S + L-Methionine_C5H11NO2S + H+_H | cytosol | 2.1.1.10 | peg.242 | -
R_ACCOACrm: Acetyl-CoA:carbon-dioxide ligase (ADP-forming) | Acetyl-CoA_C23H35N7O17P3S + Carboxybiotin-carboxyl-carrier protein ⇌ Malonyl-CoA_C24H34N7O19P3S + Holo-[carboxylase]_C17H27N5O4R2S | cytosol | 6.4.1.2 | peg.2924 and peg.2923 | -
rxn09949: Spermidine acetyltransferase (spermine) | 2 Acetyl-CoA_C23H35N7O17P3S + Spermine_C10H30N4 → 2 CoA_C21H33N7O16P3S + 2 H+_H + N1,N12-Diacetylspermine_C14H32N4O2 | cytosol | 2.3.1.57 | peg.2662 | -
rxn02825: Acetyl-CoA:N-hydroxyarylamine O-acetyltransferase | Acetyl-CoA_C23H35N7O17P3S + N-Hydroxyarylamine → CoA_C21H33N7O16P3S + N-Acetoxyarylamine | cytosol | 2.3.1.118 | peg.3479 | -
GAPD_nadp_: D-Glyceraldehyde-3-phosphate:NADP+ oxidoreductase(phosphorylating) | NADPH_C21H27N7O17P3 + 3-Phospho-D-glyceroyl phosphate → NADP+_C21H26N7O17P3 + Orthophosphate_HO4P + D-Glyceraldehyde 3-phosphate | cytosol | 1.2.1.12 | peg.2905 | -
G5DHx: L-Glutamate-5-semialdehyde:NADP+ 5-oxidoreductase (phosphorylationg) | NADPH_C21H27N7O17P3 + L-Glutamyl 5-phosphate → NADP+_C21H26N7O17P3 + Orthophosphate_HO4P + L-Glutamate 5-semialdehyde | cytosol | 1.2.1.41 | peg.1315 | -
p5cn: L-glutamate 5-semialdehyde dehydratase (spontaneous) | L-Glutamate 5-semialdehyde → H2O_H2O + H+_H + (S)-1-Pyrroline-5-carboxylate_C5H6NO2 | cytosol | - | none (spontaneous) | -
praii: N-(5-Phospho-beta-D-ribosyl)anthranilate ketol-isomerase | N-(5-Phospho-D-ribosyl)anthranilate_C12H14NO9P ⇌ 1-(2-Carboxyphenylamino)-1'-deoxy-D-ribulose 5'-phosphate | cytosol | 5.3.1.24 | peg.2269 | -
XPPT: XMP:pyrophosphate phosphoribosyltransferase | 5-Phospho-alpha-D-ribose 1-diphosphate + Xanthine_C5H4N4O2 → Pyrophosphate_H2O7P2 + Xanthosine 5'-phosphate | cytosol | 2.4.2.8 | peg.68 or peg.2212 | -
UPPRT: UMP:pyrophosphate phosphoribosyltransferase | Uracil_C4H4N2O2 + 5-Phospho-alpha-D-ribose 1-diphosphate → Pyrophosphate_H2O7P2 + UMP_C9H12N2O9P | cytosol | 2.4.2.9 | peg.1549 or peg.3696 | -
rxn00215: UDPglucose 4,6-hydro-lyase | UDP-glucose_C15H22N2O17P2 → H2O_H2O + UDP-4-oxo-6-deoxy-D-glucose | cytosol | 4.2.1.76 | peg.1985 | -
UDPG4E: UDPglucose 4-epimerase | UDP-glucose_C15H22N2O17P2 ⇌ UDP-D-galactose_C15H22N2O17P2 | cytosol | 5.1.3.2 | peg.3891 | -
rxn04712 | Fumarate_C4H2O4 + 2-Methylnaphthalene → Naphthyl-2-methyl-succinic acid | cytosol | 4.1.99.- | peg.1395 | -
PGI3: alpha-D-Glucose 6-phosphate ketol-isomerase | beta-D-Glucose 6-phosphate → D-Glucose 6-phosphate | cytosol | 5.1.3.15 | peg.3138 | -
rxn10218: anteisopentadecanoyl-1-acylglycerol-3-phosphate O-acyltransferase | fa4coa + 1-anteisopentadecanoyl-sn-glycerol 3-phosphate → CoA_C21H33N7O16P3S + 1,2-dianteisopentadecanoyl-sn-glycerol 3-phosphate | cytosol | 2.3.1.51 | peg.954 | -
EX_urea(e): Urea transport via facilitate diffusion | Urea_CH4N2O [extracellular] ⇌ Urea_CH4N2O [cytosol] | several | - | BIOLOGIN or OPEN or PROBLEM | -
FDMO2: FMNH2-dependent monooxygenase (methanesulfonate) | Oxygen_O2 + flavin_mononucleotide reduced_C17H22N4O9P + Methanesulfonic acid → H2O_H2O + FMN_C17H20N4O9P + Formaldehyde_CH2O + Sulfite_HO3S | cytosol | 1.14.14.34, 1.14.14.5, 1.14.14. | peg.885 | -
FDMO: FMNH2-dependent monooxygenase | Oxygen_O2 + flavin_mononucleotide reduced_C17H22N4O9P + 2-Hydroxyethanesulfonate_C2H5O4S → H2O_H2O + FMN_C17H20N4O9P + Sulfite_HO3S + Glycolaldehyde_C2H4O2 | cytosol | 1.14.14.5 | peg.885 | -
R_r0051: AMP:pyrophosphate phosphoribosyltransferase | 5-Phospho-alpha-D-ribose 1-diphosphate + Adenine_C5H5N5 → Pyrophosphate_H2O7P2 + AMP_C10H13N5O7P | cytosol | 2.4.2.7 | peg.2764 | -
RPE_h: D-Ribulose-5-phosphate 3-epimerase | D-Ribulose 5-phosphate ⇌ D-Xylulose 5-phosphate | cytosol | 5.1.3.1 | peg.1581 | -
rbp4e: L-ribulose-5-phosphate 4-epimerase | L-Ribulose 5-phosphate ⇌ D-Xylulose 5-phosphate | cytosol | 5.1.3.4 | peg.2881 | -
AIRC4: NCAIR synthetase and NCAIR mutase | ATP_C10H13N5O13P3 + HCO3-_CHO3 + Aminoimidazole ribotide → ADP_C10H13N5O10P2 + Orthophosphate_HO4P + H+_H + 1-(5-Phospho-D-ribosyl)-5-amino-4-imidazolecarboxylate_C9H13N3O9P | cytosol | - | peg.643 and peg.644 | -
R_ISOMS: Sucrose glucosylmutase | Sucrose_C12H22O11 ⇌ Palatinose_C12H22O11 | cytosol | 5.4.99.11 | GROWMATCH | -
dhad2~: dihydroxy-acid dehydratase (2,3-dihydroxy-3-methylpentanoate) | 2,3-Dihydroxy-3-methylpentanoate_C6H11O4 → H2O_H2O + (3R)-3-Methyl-2-oxopentanoic acid | cytosol | 4.2.1.9 | peg.2193 | -
R_BTS4: Biotin synthase | S-Adenosyl-L-methionine_C15H23N6O5S + Sulfur_S + Dethiobiotin_C10H17N2O3 → L-Methionine_C5H11NO2S + H+_H + Biotin_C10H15N2O3S + 5'-Deoxyadenosine_C10H13N5O3 | cytosol | 2.8.1.6 | peg.3023 | -
rxn09399: 1,4-alpha-glucan branching enzyme | Amylose_C30H52O26 ⇌ Glycogen_C30H52O26 | cytosol | 2.4.1.18 | peg.3101 | -
Sink_glycogen: Glycogen transport in | Glycogen_C30H52O26 [extracellular] ⇌ Glycogen_C30H52O26 [cytosol] | several | - | BIOLOGIN or OPEN or PROBLEM | -
ibtmr: 2-Methylpropanoyl-CoA CoA-carbonylmutase | 2-Methylpropanoyl-CoA_C25H39N7O17P3S ⇌ Butanoyl-CoA_C25H39N7O17P3S | cytosol | 5.4.99.13 | GROWMATCH | -
PRAS_c: 1-(5-Phospho-D-ribosyl)-ATP:pyrophosphate phosphoribosyl-transferase | ATP_C10H13N5O13P3 + 5-Phospho-alpha-D-ribose 1-diphosphate → Pyrophosphate_H2O7P2 + Phosphoribosyl-ATP_C15H21N5O20P4 | cytosol | 2.4.2.17 | peg.3498 and peg.3499 | -
ORPRT: Orotidine-5'-phosphate:pyrophosphate phosphoribosyltransferase | 5-Phospho-alpha-D-ribose 1-diphosphate + Orotate_C5H3N2O4 → Pyrophosphate_H2O7P2 + Orotidine 5'-phosphate | cytosol | 2.4.2.10 | peg.1558 | -
R_GLCRD: D-Glucarate hydro-lyase | D-Glucarate_C6H8O8 → H2O_H2O + 5-Dehydro-4-deoxy-D-glucarate_C6H6O7 | cytosol | 4.2.1.40 | peg.250 | -
R_UAG2E: UDP-N-acetyl-D-glucosamine 2-epimerase | UDP-N-acetyl-D-glucosamine_C17H25N3O17P2 ⇌ UDP-N-acetyl-D-mannosamine_C17H25N3O17P2 | cytosol | 5.1.3.14 | peg.3572 | -
UAG4Ei: UDP-N-acetyl-D-glucosamine 4-epimerase | UDP-N-acetyl-D-glucosamine_C17H25N3O17P2 ⇌ UDP-N-acetyl-D-galactosamine_C17H25N3O17P2 | cytosol | 5.1.3.7 | peg.3891 or peg.3090 | -
AOXHEXCYCL: 6-Amino-2-oxohexanoate cyclation | 6-Amino-2-oxohexanoate_C6H11NO3 → H2O_H2O + H+_H + 1,2-Didehydropiperidine-2-carboxylate_C6H8NO2 | cytosol | - | none (spontaneous) | -
ex_abt_e: L-arabinitol transport via passive diffusion | L-Arabitol_C5H12O5 [extracellular] ⇌ L-Arabitol_C5H12O5 [cytosol] | several | - | BIOLOGIN or OPEN or PROBLEM | -
MG2t: magnesium transport in/out via permease (no H+) | Magnesium_Mg [extracellular] → Magnesium_Mg [cytosol] | several | - | peg.1332 or peg.2478 or peg.800 | -
4OT2: 2-Hydroxy-5-methyl-cis,cis-muconate 2-Oxo-5-methyl-cis-muconate | 2-Hydroxy-5-methyl-cis,cis-muconate_C7H6O5 ⇌ 2-Oxo-5-methyl-cis-muconate_C7H6O5 | cytosol | 5.3.2.- | peg.3760 | -
EX_sbt_L(e): L-sorbitol transport via passive diffusion | L-Glucitol_C6H14O6 [extracellular] ⇌ L-Glucitol_C6H14O6 [cytosol] | several | - | peg.616 | -
rxn00206: Superoxide:superoxide oxidoreductase | 2 O2.-_HO2 → Oxygen_O2 + H2O2_H2O2 | cytosol | 1.15.1.1 | peg.1938 or peg.1945 or peg.2506 | -
ACOAD19: 2-Methylpropanoyl-CoA:oxygen 2,3-oxidoreductase | Oxygen_O2 + 2 2-Methylpropanoyl-CoA_C25H39N7O17P3S → 2 H2O_H2O + 2 2-Methylprop-2-enoyl-CoA_C25H37N7O17P3S | cytosol | 1.3.99.2 | peg.2419 | -
o2tu: O2 transport via diffusion | Oxygen_O2 [extracellular] ⇌ Oxygen_O2 [cytosol] | several | - | none (spontaneous) | -
DHORDi: (S)-Dihydroorotate:oxygen oxidoreductase | Oxygen_O2 + (S)-Dihydroorotate_C5H5N2O4 → H2O2_H2O2 + Orotate_C5H3N2O4 | cytosol | 1.3.3.1 | peg.1555 and peg.1556 | -
ACOAD20: (S)-2-methylbutanoyl-CoA:oxygen 2,3-oxidoreductase | Oxygen_O2 + 2 2-Methylbutanoyl-CoA_C26H41N7O17P3S → 2 H2O_H2O + 2 2-Methylbut-2-enoyl-CoA_C26H39N7O17P3S | cytosol | 1.3.99.2 | peg.2419 | -
rxn05498: antimonite  transporter via uniport | Antimonite_Sb [cytosol] ⇌ Antimonite_Sb [extracellular] | several | 2.A.59.-.- | MANUAL or OPEN or PROBLEM | -
ALTRH: D-Altronate hydro-lyase | D-Altronate_C6H11O7 → H2O_H2O + 2-Dehydro-3-deoxy-D-gluconate_C6H9O6 | cytosol | 4.2.1.7 | peg.1240 | -
arsnat1: Arsenate transporter | Arsenic acid [cytosol] → Arsenic acid [extracellular] | several | - | peg.2581 or peg.3610 or peg.534 | -
RE1254C: 2-Aminoadipate 6-semialdehyde | L-2-Aminoadipate 6-semialdehyde → H2O_H2O + H+_H + 2,3,4,5-Tetrahydropyridine-2-carboxylate_C6H8NO2 | cytosol | - | none (spontaneous) | -
rxn03012 | L-2-Amino-6-oxopimelate → H2O_H2O + H+_H + 2,3,4,5-Tetrahydrodipicolinate_C7H7NO4 | cytosol | 3.5.99.- | none (spontaneous) | -
MNNHr: D-mannonate hydro-lyase | D-Mannonate_C6H11O7 → H2O_H2O + 2-Dehydro-3-deoxy-D-gluconate_C6H9O6 | cytosol | 4.2.1.8 | peg.1235 | -
R_EX_srb__L_e: L-sorbose reversible transport | L-Sorbose_C6H12O6 [extracellular] ⇌ L-Sorbose_C6H12O6 [cytosol] | several | - | BIOLOGIN or OPEN or PROBLEM | -
R_FE3tex: FE3t4 | Fe3+_Fe [extracellular] → Fe3+_Fe [cytosol] | several | - | peg.3831 and peg.3832 | -
ppbngs_h: 5-Aminolevulinate hydro-lyase(adding 5-aminolevulinate and | 2 5-Aminolevulinate_C5H9NO3 → 2 H2O_H2O + H+_H + Porphobilinogen_C10H13N2O4 | cytosol | 4.2.1.24 | peg.2816 | -
R_EX_peamn_e: Phenethylamine transport in via proton symport | Phenethylamine_C8H12N [extracellular] ⇌ Phenethylamine_C8H12N [cytosol] | several | - | BIOLOGIN or OPEN or PROBLEM | -
ALAGLUE: L-alanyl-gamma-glutamate epimerase | L-alanine-D-glutamate_C8H13N2O5 ⇌ L-alanine-L-glutamate_C8H13N2O5 | cytosol | 5.1.1.20 | peg.1300 | -
shchcs3: 2-succinyl-6-hydroxy-2,4-cyclohexadiene-1-carboxylate synthase | 2-Succinyl-5-enolpyruvyl-6-hydroxy-3-cyclohexene-1-carboxylate_C14H13O9 → Pyruvate_C3H3O3 + 2-Succinyl-6-hydroxy-2,4-cyclohexadiene-1-carboxylate_C11H10O6 | cytosol | 4.2.99.20 | peg.3084 | -
ex_cobalt2_e: cobalt transport in/out via permease (no H+) | Cobalt_Co [extracellular] → Cobalt_Co [cytosol] | several | - | peg.800 or peg.2478 | -
DARB2tex: D-arabinose reversible transport | D-Arabinose_C5H10O5 [extracellular] ⇌ D-Arabinose_C5H10O5 [cytosol] | several | - | BIOLOGIN or OPEN or PROBLEM | -
ARABI: D-Arabinose ketol-isomerase | D-Arabinose_C5H10O5 ⇌ D-Ribulose_C5H10O5 | cytosol | 5.3.1.3 | GROWMATCH | -
rxn11921: Generic lipid content reaction | Generic lipid content → 6.06e-05 phosphatidylethanolamine ditetradecanoyl + 5.57e-05 phosphatidylethanolamine dihexadecanoyl + 5.15e-05 phosphatidylethanolamine dioctadecanoyl + 5.78e-05 Phosphatidylglycerol ditetradecanoyl + 5.33e-05 Phosphatidylglycerol dihexadecanoyl + 4.95e-05 Phosphatidylglycerol dioctadecanoyl + 5.35e-05 Diisoheptadecanoylphosphatidylethanolamine + 5.35e-05 Dianteisoheptadecanoylphosphatidylethanolamine + 6.06e-05 Diisotetradecanoylphosphatidylethanolamine + 5.8e-05 Diisopentadecanoylphosphatidylethanolamine + 5.8e-05 Dianteisopentadecanoylphosphatidylethanolamine + 5.57e-05 Diisohexadecanoylphosphatidylethanolamine + 5.14e-05 Diisoheptadecanoylphosphatidylglycerol + 5.14e-05 Dianteisoheptadecanoylphosphatidylglycerol + 5.78e-05 Diisotetradecanoylphosphatidylglycerol + 5.55e-05 Diisopentadecanoylphosphatidylglycerol + 5.55e-05 Dianteisopentadecanoylphosphatidylglycerol + 5.33e-05 Diisohexadecanoylphosphatidylglycerol + 2.85e-05 Palmitoylcardiolipin (B. subtilis) + 3.11e-05 Myristoylcardiolipin (B. subtilis) + 2.63e-05 Stearoylcardiolipin (B. subtilis) + 2.74e-05 Isoheptadecanoylcardiolipin (B. subtilis) + 2.74e-05 Anteisoheptadecanoylcardiolipin (B. subtilis) + 2.97e-05 Isopentadecanoylcardiolipin (B. subtilis) + 2.97e-05 Anteisopentadecanoylcardiolipin (B. subtilis) + 2.85e-05 Isohexadecanoylcardiolipin (B. subtilis) | cytosol | - | none (spontaneous) | -
rmi: L-Rhamnose ketol-isomerase | L-Rhamnose_C6H12O5 ⇌ L-Rhamnulose_C6H12O5 | cytosol | 5.3.1.14 | peg.3121 | -
R_ADECn: ATP pyrophosphate-lyase (cyclizing) | ATP_C10H13N5O13P3 → Pyrophosphate_H2O7P2 + 3',5'-Cyclic AMP | cytosol | 4.6.1.1 | peg.1159 | -
rxn04308: di-trans,poly-cis-Decaprenyl-diphosphate:isopentenyl-diphosphate | 7 Isopentenyl diphosphate + trans,trans,cis-Geranylgeranyl diphosphate → 7 Pyrophosphate_H2O7P2 + Undecaprenyl diphosphate | cytosol | 2.5.1.31 | peg.1656 | -
rxn01010: UDPglucuronate 5'-epimerase | UDP-glucuronate_C15H19N2O18P2 ⇌ UDP-L-iduronate | cytosol | 5.1.3.12 | peg.3090 | -
fthfcl: 5-Formyltetrahydrofolate cyclo-ligase (ADP-forming) | ATP_C10H13N5O13P3 + 5-Formyltetrahydrofolate_C20H21N7O7 → ADP_C10H13N5O10P2 + Orthophosphate_HO4P + 5,10-Methenyltetrahydrofolate_C20H20N7O6 | cytosol | 6.3.3.2 | peg.2493 | -
hsst: Succinyl-CoA:L-homoserine O-succinyltransferase | Succinyl-CoA_C25H36N7O19P3S + L-Homoserine_C4H9NO3 → CoA_C21H33N7O16P3S + O-Succinyl-L-homoserine_C8H12NO6 | cytosol | 2.3.1.46 | peg.2197 | -